P1_H8 (Mvgnu/glyclact): Reactions with no subsystem
Organism: an organism or community that the file does not name
21 reactions and 16 genes.

1. Acyl-CoA dehydrogenase (decanoyl-CoA), EC 1.3.99.3
   Decanoyl-CoA (n-C10:0CoA) + Nicotinamide adenine dinucleotide => Trans-Dec-2-enoyl-CoA + H+ + Nicotinamide adenine dinucleotide - reduced  (cytosol)
   Genes: BDPDOBOL_04251

2. Acyl-CoA dehydrogenase (dodecanoyl-CoA)
   Dodecanoyl-CoA (n-C12:0CoA) + Nicotinamide adenine dinucleotide => Trans-Dodec-2-enoyl-CoA + H+ + Nicotinamide adenine dinucleotide - reduced  (cytosol)
   Genes: BDPDOBOL_04251

3. Phosphoadenylyl selenate reductase  thioredoxin
   3'-Phosphoadenylylselenate + Reduced thioredoxin => 2 H+ + Adenosine 3',5'-bisphosphate + Selenite + Oxidized thioredoxin  (cytosol)
   Genes: BDPDOBOL_01868 or BDPDOBOL_02080

4. Alcohol dehydrogenase  forward rxn  ethanol   acetaldehyde
   Ethanol + Pyrroloquinoline-quinone => Acetaldehyde + Reduced pyrroloquinoline-quinone  (periplasm)

5. AMP deaminase
   AMP + H2O => IMP + Ammonia  (cytosol)
   Genes: BDPDOBOL_03298

6. Flavodoxin reductase (NADPH), EC 1.19.1.1
   Flavodoxin (oxidized) - obsolete + H+ + Nicotinamide adenine dinucleotide phosphate - reduced => Flavodoxin (reduced) - obsolete + Nicotinamide adenine dinucleotide phosphate  (cytosol)
   Genes: BDPDOBOL_04130 or (BDPDOBOL_01340 and BDPDOBOL_04183) or (BDPDOBOL_04130 and BDPDOBOL_04183)

7. Fumarate reductase NADH
   Fumarate + H+ + Nicotinamide adenine dinucleotide - reduced => Nicotinamide adenine dinucleotide + Succinate  (cytosol)
   Genes: BDPDOBOL_00313

8. Glutaredoxin reductase, EC 1.8.4.2
   Glutaredoxin (oxidized) + 2 Reduced glutathione => Glutaredoxin (reduced) + Oxidized glutathione  (cytosol)
   Genes: BDPDOBOL_02648 or BDPDOBOL_03166 or BDPDOBOL_03650 or BDPDOBOL_04225

9. NADH peroxidase, EC 1.11.1.1
   Hydrogen peroxide + H+ + Nicotinamide adenine dinucleotide - reduced => 2 H2O + Nicotinamide adenine dinucleotide  (cytosol)
   Genes: BDPDOBOL_01974 and BDPDOBOL_01975

10. Phosphonate hydrogenase (periplasm)
   H2O + Phosphonate => Hydrogen + Phosphate  (periplasm)
   Genes: BDPDOBOL_02210

11. Aromatic amino acid aminotransferase tyrosine
   4-Methyl-2-oxopentanoate + L-Tyrosine <=> 3-(4-Hydroxyphenyl)pyruvate + L-Leucine  (cytosol)
   Genes: BDPDOBOL_00817

12. Aromatic amino acid aminotransferase tyrosine
   (S)-3-Methyl-2-oxopentanoate + L-Tyrosine <=> 3-(4-Hydroxyphenyl)pyruvate + L-Isoleucine  (cytosol)
   Genes: BDPDOBOL_00817

13. Aromatic amino acid aminotransferase tyrosine
   Phenylpyruvate + L-Tyrosine <=> 3-(4-Hydroxyphenyl)pyruvate + L-Phenylalanine  (cytosol)
   Genes: BDPDOBOL_00817

14. Aromatic amino acid aminotransferase tyrosine
   Indolepyruvate + L-Tyrosine <=> 3-(4-Hydroxyphenyl)pyruvate + L-Tryptophan  (cytosol)
   Genes: BDPDOBOL_00817

15. Aromatic amino acid aminotransferase phenylalanine
   Indolepyruvate + L-Phenylalanine <=> Phenylpyruvate + L-Tryptophan  (cytosol)
   Genes: BDPDOBOL_00817

16. Aromatic amino acid aminotransferase phenylalanine
   4-Methyl-2-oxopentanoate + L-Phenylalanine <=> L-Leucine + Phenylpyruvate  (cytosol)
   Genes: BDPDOBOL_00817

17. Aromatic amino acid aminotransferase tryptophan
   4-Methyl-2-oxopentanoate + L-Tryptophan <=> Indolepyruvate + L-Leucine  (cytosol)
   Genes: BDPDOBOL_00817

18. Aromatic amino acid aminotransferase tryptophan
   (S)-3-Methyl-2-oxopentanoate + L-Tryptophan <=> L-Isoleucine + Indolepyruvate  (cytosol)
   Genes: BDPDOBOL_00817

19. Aromatic amino acid aminotransferase phenylalanine
   (S)-3-Methyl-2-oxopentanoate + L-Phenylalanine <=> L-Isoleucine + Phenylpyruvate  (cytosol)
   Genes: BDPDOBOL_00817

20. Biomass reaction
   0.000223 10-Formyltetrahydrofolate + 0.513689 L-Alanine + 0.000223 S-Adenosyl-L-methionine + 0.295792 L-Arginine + 0.241055 L-Asparagine + 0.241055 L-Aspartate + 54.1248 ATP + 0.005205 Calcium + 0.005205 Chloride + 0.000576 Coenzyme A + 0.0001 Co2+ + 0.133508 CTP + 0.000709 Copper + 0.09158 L-Cysteine + 0.026166 DATP + 0.027017 DCTP + 0.027017 DGTP + 0.026166 DTTP + 0.000223 Flavin adenine dinucleotide oxidized + 0.006715 Fe2+ + 0.007808 Iron (Fe3+) + 0.26316 L-Glutamine + 0.26316 L-Glutamate + 0.612638 Glycine + 0.215096 GTP + 48.6015 H2O + 0.094738 L-Histidine + 0.290529 L-Isoleucine + 0.195193 Potassium + 0.450531 L-Leucine + 0.343161 L-Lysine + 0.153686 L-Methionine + 0.008675 Magnesium + 0.000223 5,10-Methylenetetrahydrofolate + 0.000691 Manganese + 0.0001 Menaquinol 8 + 0.001831 Nicotinamide adenine dinucleotide + 0.000447 Nicotinamide adenine dinucleotide phosphate + 0.185265 L-Phenylalanine + 0.221055 L-Proline + 0.000223 Pyridoxal 5'-phosphate + 0.000223 Riboflavin C17H20N4O6 + 0.215792 L-Serine + 0.004338 Sulfate + 0.000223 5,6,7,8-Tetrahydrofolate + 0.000223 Thiamine diphosphate + 0.253687 L-Threonine + 0.056843 L-Tryptophan + 0.137896 L-Tyrosine + 0.1 Undecaprenyl-diphospho-N-acetylmuramoyl-(N-acetylglucosamine)-L-ala-D-glu-meso-2,6-diaminopimeloyl-D-ala-D-ala + 0.144104 UTP + 0.423162 L-Valine + 0.000341 Zinc => 53.95 ADP + 53.95 H+ + 53.9457 Phosphate + 0.773903 Diphosphate  (cytosol)

21. L-phenylalanine oxidoreductase (decarboxylating)
   O2 + L-Phenylalanine => CO2 + H2O + 2 Phenylacetamide  (cytosol)

Genes: BDPDOBOL_04251, BDPDOBOL_01868, BDPDOBOL_02080, BDPDOBOL_03298, BDPDOBOL_04130, BDPDOBOL_01340, BDPDOBOL_04183, BDPDOBOL_00313, BDPDOBOL_02648, BDPDOBOL_03166, BDPDOBOL_03650, BDPDOBOL_04225, BDPDOBOL_01974, BDPDOBOL_01975, BDPDOBOL_02210, BDPDOBOL_00817